Organism: Mus musculus
Category: Metabolic
Propagated by homology from PW020928

## Summary
A triglyceride (TG, triacylglycerol, TAG, or triacylglyceride) is an ester derived from glycerol and three fatty acids. Triglycerides are the main constituents of body fat in humans and other animals, as well as vegetable fat. They are also present in the blood to enable the bidirectional transference of adipose fat and blood glucose from the liver, and are a major component of human skin oils. (Wikipedia) De novo biosynthesis of triglycerides is also known as the phosphatidic acid pathway, and it is mainly associated with the liver and adipose tissue. All membrane-localized enzymes are coloured dark green in the image. First, dihydroxyacetone phosphate (or glycerone phosphate) from glycolysis is used by the cytosolic enzyme glycerol-3-phosphate dehydrogenase [NAD(+)] to synthesize sn-glycerol 3-phosphate. Second, the mitochondrial outer membrane enzyme glycerol-3-phosphate acyltransferase esterifies an acyl-group to the sn-1 position of sn-glycerol 3-phosphate to form 1-acyl-sn-glycerol 3-phosphate (lysophosphatidic acid or LPA). The next three steps are localized to the endoplasmic reticulum membrane. The enzyme 1-acyl-sn-glycerol-3-phosphate acyltransferase converts LPA into phosphatidic acid (1,2-diacyl-sn-glycerol 3-phosphate) by esterifying an acyl-group to the sn-2 position of the glycerol backbone. Next, magnesium-dependent phosphatidate phosphatase catalyzes the conversion of phosphatidic acid into diacylglycerol. Last, the enzyme diacylglycerol O-acyltransferase synthesizes triacylglycerol from diacylglycerol and a fatty acyl-CoA.

## Reactions among these elements
1. Dihydroxyacetone phosphate + NADH => Glycerol 3-phosphate + NAD; catalyst: Glycerol-3-phosphate dehydrogenase [NAD(+)], cytoplasmic (Gpd1)
2. Docosanoyl-CoA + Glycerol 3-phosphate => Coenzyme A + LysoPA(22:0/0:0); catalyst: Glycerol-3-phosphate acyltransferase (Gpam)
3. LysoPA(22:0/0:0) + Docosahexaenoyl-CoA => Coenzyme A + PA(22:0/22:6(4Z,7Z,10Z,13Z,16Z,19Z)); catalyst: 1-Acyl-sn-glycerol-3-phosphate acyltransferase (Agpat2)
4. PA(22:0/22:6(4Z,7Z,10Z,13Z,16Z,19Z)) + Water => DG(22:0/22:6(4Z,7Z,10Z,13Z,16Z,19Z)/0:0) + Phosphate; catalyst: Phosphatidate phosphatase (Lpin1)
5. DG(22:0/22:6(4Z,7Z,10Z,13Z,16Z,19Z)/0:0) + Palmitoleyl-CoA => TG(22:0/22:6(4Z,7Z,10Z,13Z,16Z,19Z)/16:1(9Z)) + Coenzyme A; catalyst: Diacylglycerol O-acyltransferase

## Proteins
Glycerol-3-phosphate dehydrogenase [NAD(+)], cytoplasmic (Gpd1, P13707)

## Metabolites
Coenzyme A; DG(22:0/22:6(4Z,7Z,10Z,13Z,16Z,19Z)/0:0); Dihydroxyacetone phosphate; Docosahexaenoyl-CoA; Docosanoyl-CoA; Glycerol 3-phosphate; Hydrogen Ion; LysoPA(22:0/0:0); NAD; NADH; PA(22:0/22:6(4Z,7Z,10Z,13Z,16Z,19Z)); Palmitoleyl-CoA; Phosphate; TG(22:0/22:6(4Z,7Z,10Z,13Z,16Z,19Z)/16:1(9Z)); Water

Pathway: De Novo Triacylglycerol Biosynthesis TG(22:0/22:6(4Z,7Z,10Z,13Z,16Z,19Z)/16:1(9Z)) (PW136080)